One subsystem of iML1515-ROS (RamanLab/minRerouting), a genome-scale metabolic model of Escherichia coli str. K-12 substr. MG1655: 29 reactions and 25 genes.
The model file names no subsystems; reactions are grouped by the subsystem or pathway that their identifiers have in BiGG, VMH, KEGG or MetaCyc, so a group may be only a fragment of its pathway.

- 5-amino-1-(5-phospho-D-ribosyl)imidazole-4-carboxylate ⇌ 5-phosphoribosyl-5-carboxyaminoimidazole in the cytosol. Phosphoribosylaminoimidazole carboxylase (mutase rxn) (EC 5.4.99.18), encoded by purE.
- L-Aspartate + Carbamoyl phosphate → N-Carbamoyl-L-aspartate + H+ + Phosphate in the cytosol. Aspartate carbamoyltransferase (EC 2.1.3.2), encoded by (pyrI and pyrB) or pyrB.
- (S)-Dihydroorotate + H2O ⇌ N-Carbamoyl-L-aspartate + H+ in the cytosol. Dihydroorotase (EC 3.5.2.3), encoded by pyrC.
- ATP + L-Glutamine + H2O + UTP → ADP + CTP + L-Glutamate + 2 H+ + Phosphate in the cytosol. CTP synthase (glutamine) (EC 6.3.4.2), encoded by pyrG.
- 1.00071 (S)-Dihydroorotate + 0.000798067 O2 + Ubiquinone-8 → 0.0006123 Hydrogen peroxide + 0.000185766 H+ + 0.000185766 Superoxide anion + 1.00071 Orotate + Ubiquinol-8 in the cytosol. Dihydoorotic acid dehydrogenase (quinone8), encoded by pyrD.
- Orotidine 5'-phosphate + Diphosphate ⇌ Orotate + 5-Phospho-alpha-D-ribose 1-diphosphate in the cytosol. Orotate phosphoribosyltransferase (EC 2.4.2.10), encoded by pyrE.
- L-Glutamine + H2O + 5-Phospho-alpha-D-ribose 1-diphosphate → L-Glutamate + Diphosphate + 5-Phospho-beta-D-ribosylamine in the cytosol. Glutamine phosphoribosyldiphosphate amidotransferase (EC 2.4.2.14), encoded by purF.
- ATP + Glycine + 5-Phospho-beta-D-ribosylamine ⇌ ADP + N1-(5-Phospho-D-ribosyl)glycinamide + H+ + Phosphate in the cytosol. Phosphoribosylglycinamide synthase (EC 6.3.4.13), encoded by purD.
- 10-Formyltetrahydrofolate + N1-(5-Phospho-D-ribosyl)glycinamide ⇌ N2-Formyl-N1-(5-phospho-D-ribosyl)glycinamide + H+ + 5,6,7,8-Tetrahydrofolate in the cytosol. Phosphoribosylglycinamide formyltransferase (EC 2.1.2.2), encoded by purN.
- ATP + N2-Formyl-N1-(5-phospho-D-ribosyl)glycinamide + L-Glutamine + H2O → ADP + 2-(Formamido)-N1-(5-phospho-D-ribosyl)acetamidine + L-Glutamate + H+ + Phosphate in the cytosol. Phosphoribosylformylglycinamidine synthase (EC 6.3.5.3), encoded by purL.
- ATP + 2-(Formamido)-N1-(5-phospho-D-ribosyl)acetamidine → ADP + 5-amino-1-(5-phospho-D-ribosyl)imidazole + 2 H+ + Phosphate in the cytosol. Phosphoribosylaminoimidazole synthase (EC 6.3.3.1), encoded by purM.
- 5-amino-1-(5-phospho-D-ribosyl)imidazole + ATP + Bicarbonate → 5-phosphoribosyl-5-carboxyaminoimidazole + ADP + H+ + Phosphate in the cytosol. Phosphoribosylaminoimidazole carboxylase (EC 6.3.4.18), encoded by purK.
- 10-Formyltetrahydrofolate + 5-Amino-1-(5-Phospho-D-ribosyl)imidazole-4-carboxamide ⇌ 5-Formamido-1-(5-phospho-D-ribosyl)imidazole-4-carboxamide + 5,6,7,8-Tetrahydrofolate in the cytosol. Phosphoribosylaminoimidazolecarboxamide formyltransferase (EC 2.1.2.3), encoded by purH.
- H2O + IMP ⇌ 5-Formamido-1-(5-phospho-D-ribosyl)imidazole-4-carboxamide in the cytosol. IMP cyclohydrolase (EC 2.1.2.3, 3.5.4.10), encoded by purH.
- ATP + Formate + N1-(5-Phospho-D-ribosyl)glycinamide → ADP + N2-Formyl-N1-(5-phospho-D-ribosyl)glycinamide + H+ + Phosphate in the cytosol. GAR transformylase-T (EC 2.1.2, 2.1.2.-), encoded by purT.
- 1.00089 (S)-Dihydroorotate + Menaquinone 8 + 0.000992705 O2 → 0.000778708 Hydrogen peroxide + 0.000213997 H+ + Menaquinol 8 + 0.000213997 Superoxide anion + 1.00089 Orotate in the cytosol. Dihydroorotic acid (menaquinone-8), encoded by pyrD.
- H+ + Orotidine 5'-phosphate → CO2 + UMP in the cytosol. Orotidine-5'-phosphate decarboxylase (EC 4.1.1.23), encoded by pyrF.
- GMP-N-?-(N-?-acetyl lysine methyl ester) 5'-phosphoramidate + H2O → GMP + N-?-acetyl lysine methyl ester in the cytosol. Purine Nucleoside Phorphoramidase, encoded by hinT.
- GMP + 2 H+ + NADPH → IMP + NADP+ + Ammonium in the cytosol. GMP reductase (EC 1.7.1.7), encoded by guaC.
- L-Aspartate + GTP + IMP → N6-(1,2-Dicarboxyethyl)-AMP + GDP + 2 H+ + Phosphate in the cytosol. Adenylosuccinate synthase (EC 6.3.4.4), encoded by purA.
- N6-(1,2-Dicarboxyethyl)-AMP ⇌ AMP + Fumarate in the cytosol. Adenylsuccinate lyase (EC 4.3.2.2), encoded by purB.
- (S)-2-[5-Amino-1-(5-phospho-D-ribosyl)imidazole-4-carboxamido]succinate ⇌ 5-Amino-1-(5-Phospho-D-ribosyl)imidazole-4-carboxamide + Fumarate in the cytosol. Adenylosuccinate lyase (EC 4.3.2.2), encoded by purB.
- (S)-Dihydroorotate + Fumarate → Orotate + Succinate in the cytosol. Fumarate dependent DHORD (EC 1.3.98.1), no gene assigned.
- H2O + IMP + NAD+ → H+ + NADH + Xanthosine 5'-phosphate in the cytosol. IMP dehydrogenase (EC 1.1.1.205), encoded by guaB.
- ATP + Ammonium + Xanthosine 5'-phosphate → AMP + GMP + 2 H+ + Diphosphate in the cytosol. GMP synthase (EC 6.3.5.2), encoded by guaA.
- ATP + L-Glutamine + H2O + Xanthosine 5'-phosphate → AMP + L-Glutamate + GMP + 2 H+ + Diphosphate in the cytosol. GMP synthase (EC 6.3.5.2), encoded by guaA.
- 5-amino-1-(5-phospho-D-ribosyl)imidazole-4-carboxylate + L-Aspartate + ATP → (S)-2-[5-Amino-1-(5-phospho-D-ribosyl)imidazole-4-carboxamido]succinate + ADP + H+ + Phosphate in the cytosol. Phosphoribosylaminoimidazolesuccinocarboxamide synthase (EC 6.3.2.6), encoded by purC.
- ATP + Pseudouridine → ADP + H+ + Pseudouridine 5 phosphate in the cytosol. Pseudouridine kinase, encoded by psuK.
- Alpha-D-Ribose 5-phosphate + Uracil ⇌ H2O + Pseudouridine 5 phosphate in the cytosol. YUMP synthetase, encoded by psuG.

Genes: purB, purA, purH, purK, purE, pyrI, pyrB, pyrG, pyrD, pyrC, purN, purT, purF, guaC, guaA, guaB, pyrF, pyrE, hinT, purD, purM, purC, purL, psuK, psuG

Subsystem: Purine and Pyrimidine Biosynthesis